One subsystem of AGORA 1.03 Butyricicoccus pullicaecorum 1.2, a genome-scale metabolic model of Butyricicoccus pullicaecorum 1.2: 12 reactions and 14 genes.

reaction | equation | compartment | EC | gene rule | PMID
ATP phosphoribosyltransferase | ATP + 5-Phospho-alpha-D-ribose 1-diphosphate -> Diphosphate + 1-(5-Phosphoribosyl)-ATP | cytosol | 2.4.2.17 | 1203606.4.peg.853 or 1203606.4.peg.857 | -
phosphoribosyl-ATP pyrophosphatase | H2O + 1-(5-Phosphoribosyl)-ATP -> H+ + Diphosphate + 1-(5-Phosphoribosyl)-AMP | cytosol | 3.6.1.31 | (g.31101.CDS.594 or g.31101.CDS.247) and (g.31101.CDS.594 or g.31101.CDS.247) | -
phosphoribosyl-AMP cyclohydrolase | H2O + 1-(5-Phosphoribosyl)-AMP -> 1-(5-Phosphoribosyl)-5-[(5-phosphoribosylamino)methylideneamino]imidazole-4-carboxamide | cytosol | 3.5.4.19 | (g.31101.CDS.247 or g.31101.CDS.594) and (g.31101.CDS.247 or g.31101.CDS.594) | -
1-(5-phosphoribosyl)-5-[(5-phosphoribosylamino)methylideneamino)imidazole-4-carboxamide isomerase | 1-(5-Phosphoribosyl)-5-[(5-phosphoribosylamino)methylideneamino]imidazole-4-carboxamide <-> 5-[(5-phospho-1-deoxyribulos-1-ylamino)methylideneamino]-1-(5-phosphoribosyl)imidazole-4-carboxamide | cytosol | 5.3.1.16 | g.31101.CDS.873 | -
Imidazole-glycerol-3-phosphate synthase | L-glutamine + 5-[(5-phospho-1-deoxyribulos-1-ylamino)methylideneamino]-1-(5-phosphoribosyl)imidazole-4-carboxamide -> 5-Amino-1-(5-Phospho-D-ribosyl)imidazole-4-carboxamide + D-erythro-1-(Imidazol-4-yl)glycerol 3-phosphate + L-glutamate(1-) + H+ | cytosol | 2.4.2.-, 4.1.3.-, 4.3.2. | 1203606.4.peg.854 | -
imidazoleglycerol-phosphate dehydratase | D-erythro-1-(Imidazol-4-yl)glycerol 3-phosphate -> H2O + 3-(Imidazol-4-yl)-2-oxopropyl phosphate | cytosol | 4.2.1.19 | 1203606.4.peg.855 | -
Histidinol-phosphate aminotransferase (EC 2.6.1.9) | 2-Oxoglutarate + L-Histidinol phosphate <-> L-glutamate(1-) + 3-(Imidazol-4-yl)-2-oxopropyl phosphate | cytosol | 2.6.1.9 | 1203606.4.peg.450 | -
formimidoylglutamase | N-Formimidoyl-L-glutamate + H2O + H+ -> Formamide + L-glutamate(1-) | cytosol | 3.5.3.8 | g.31101.CDS.2679 | -
histidinol-phosphatase | H2O + L-Histidinol phosphate -> L-Histidinol + phosphate | cytosol | 3.1.3.15 | 1203606.4.peg.183 | -
histidinol dehydrogenase | H2O + L-Histidinol + 2 NAD+ -> 3 H+ + L-histidine + 2 NADH | cytosol | 1.1.1.23 | 1203606.4.peg.850 or 1203606.4.peg.851 or 1203606.4.peg.856 | -
L-histidinol:NAD+ oxidoreductase | L-Histidinol + NAD+ <-> H+ + L-Histidinal + NADH | cytosol | - | g.31101.CDS.767 or g.31101.CDS.767 | -
L-histidinal:NAD+ oxidoreductase | H2O + L-Histidinal + NAD+ -> 2 H+ + L-histidine + NADH | cytosol | - | g.31101.CDS.767 or g.31101.CDS.767 | -

Subsystem: Histidine metabolism